# Bacterial chemotaxis - Pseudomonas sp. KUIN-1
KEGG pathway psku02030
Organism: Pseudomonas sp. KUIN-1 (Prokaryotes > Bacteria > other Gammaproteobacteria > Pseudomonas)
Genes are placed on KEGG's reference pathway by orthology. The organism may not use every step.
Class: Cellular Processes > Cell motility

## Interactions and regulation (reference wiring, genes placed by orthology)
* KUIN1_34010 [cheA]/KUIN1_08010 [cheA] activates KUIN1_34030 [cheY]/KUIN1_08030 [cheY], cheB3/cheB1/KUIN1_24420 [cheB] and KUIN1_32570 [cheV]/KUIN1_34540 [cheV]/KUIN1_11850 [cheV] by phosphorylation.
* cheB3/cheB1/KUIN1_24420 [cheB] activates and inhibits KUIN1_17740 [mcp] group (KUIN1_17740 [mcp], KUIN1_17840 [mcp], KUIN1_20990 [mcp], KUIN1_21830 [mcp], KUIN1_22100 [mcp], KUIN1_22160 [mcp], KUIN1_22350 [mcp], KUIN1_22380 [mcp], KUIN1_22390 [mcp], KUIN1_22440 [mcp], KUIN1_23480 [mcp], KUIN1_25810 [mcp], KUIN1_26250 [mcp], KUIN1_26550 [mcp], KUIN1_27640 [mcp], KUIN1_27670 [mcp], KUIN1_28840 [mcp], KUIN1_30640 [mcp], KUIN1_32200 [mcp], KUIN1_33080 [mcp], KUIN1_33110 [mcp], KUIN1_34980 [mcp], KUIN1_42180 [mcp], KUIN1_47100 [mcp], KUIN1_49520 [mcp], KUIN1_51610 [mcp], KUIN1_00740 [mcp], KUIN1_01360 [mcp], KUIN1_03880 [mcp], KUIN1_03890 [mcp], KUIN1_08000 [mcp], KUIN1_08040 [mcp], KUIN1_08770 [mcp], KUIN1_08860 [mcp], KUIN1_08920 [mcp], KUIN1_09270 [mcp], KUIN1_09280 [mcp], KUIN1_11970 [mcp], KUIN1_17620 [mcp]) and KUIN1_33690 [aer]/KUIN1_36960 [aer] by demethylation.
* KUIN1_33690 [aer]/KUIN1_36960 [aer] activates the complex of KUIN1_22110 [cheW] group (KUIN1_22110 [cheW], KUIN1_33950 [cheW], KUIN1_33960 [cheW], KUIN1_07990 [cheW]) + KUIN1_34010 [cheA]/KUIN1_08010 [cheA].
* KUIN1_17740 [mcp] group activates the complex of KUIN1_22110 [cheW] group + KUIN1_34010 [cheA]/KUIN1_08010 [cheA].
* KUIN1_34030 [cheY]/KUIN1_08030 [cheY] acts indirectly on the complex of KUIN1_34130 [fliN] + KUIN1_34140 [fliM] + KUIN1_34230 [fliG].
* The complex of KUIN1_34130 [fliN] + KUIN1_34140 [fliM] + KUIN1_34230 [fliG] acts indirectly on the complex of motC/KUIN1_05720 [motA] + motB/KUIN1_33980 [motB].
* cheD activates KUIN1_17740 [mcp] group and KUIN1_33690 [aer]/KUIN1_36960 [aer].
* KUIN1_24410 [cheR]/KUIN1_34530 [cheR]/KUIN1_07980 [cheR] activates and inhibits KUIN1_17740 [mcp] group and KUIN1_33690 [aer]/KUIN1_36960 [aer] by methylation.
* KUIN1_34020 [cheZ] inhibits KUIN1_34030 [cheY]/KUIN1_08030 [cheY] by dephosphorylation.
* KUIN1_34130 [fliN] inhibits KUIN1_34030 [cheY]/KUIN1_08030 [cheY] by dephosphorylation.
* D-Ribose activates KUIN1_21410 [rbsB]/KUIN1_27930 [rbsB]/KUIN1_07900 [rbsB].
* Dipeptide activates KUIN1_42350 [dppA] group (KUIN1_42350 [dppA], KUIN1_42360 [dppA], KUIN1_42370 [dppA], KUIN1_42390 [dppA], KUIN1_02230 [dppA]).

## Genes
* KUIN1_17740: chemotaxis protein [K03406]
* KUIN1_17840: methyl-accepting chemotaxis protein [K03406]
* KUIN1_20990: methyl-accepting chemotaxis protein [K03406]
* KUIN1_21830: histidine kinase [K03406]
* KUIN1_22100: chemotaxis protein [K03406]
* KUIN1_22160: chemotaxis protein [K03406]
* KUIN1_22350: methyl-accepting chemotaxis protein [K03406]
* KUIN1_22380: histidine kinase [K03406]
* KUIN1_22390: methyl-accepting chemotaxis protein [K03406]
* KUIN1_22440: chemotaxis protein [K03406]
* KUIN1_23480: methyl-accepting chemotaxis protein [K03406]
* KUIN1_25810: chemotaxis protein [K03406]
* KUIN1_26250: methyl-accepting chemotaxis protein [K03406]
* KUIN1_26550: chemotaxis protein [K03406]
* KUIN1_27640: methyl-accepting chemotaxis protein [K03406]
* KUIN1_27670: methyl-accepting chemotaxis protein [K03406]
* KUIN1_28840: methyl-accepting chemotaxis protein [K03406]
* KUIN1_30640: methyl-accepting chemotaxis protein [K03406]
* KUIN1_32200: methyl-accepting chemotaxis protein [K03406]
* KUIN1_33080: methyl-accepting chemotaxis protein [K03406]
* KUIN1_33110: methyl-accepting chemotaxis protein [K03406]
* KUIN1_34980: chemotaxis protein [K03406]
* KUIN1_42180: methyl-accepting chemotaxis protein [K03406]
* KUIN1_47100: methyl-accepting chemotaxis protein [K03406]
* KUIN1_49520: pili assembly chaperone [K03406]
* KUIN1_51610: methyl-accepting chemotaxis protein [K03406]
* KUIN1_00740: methyl-accepting chemotaxis protein [K03406]
* KUIN1_01360: methyl-accepting chemotaxis protein [K03406]
* KUIN1_03880: methyl-accepting chemotaxis protein [K03406]
* KUIN1_03890: methyl-accepting chemotaxis protein [K03406]
* KUIN1_08000: methyl-accepting chemotaxis protein [K03406]
* KUIN1_08040: methyl-accepting chemotaxis protein [K03406]
* KUIN1_08770: methyl-accepting chemotaxis protein [K03406]
* KUIN1_08860: methyl-accepting chemotaxis protein [K03406]
* KUIN1_08920: chemotaxis protein [K03406]
* KUIN1_09270: methyl-accepting chemotaxis protein [K03406]
* KUIN1_09280: chemotaxis protein [K03406]
* KUIN1_11970: chemotaxis protein [K03406]
* KUIN1_17620: methyl-accepting chemotaxis protein [K03406]
* KUIN1_33690: chemotaxis protein [K03776]
* KUIN1_36960: chemotaxis protein [K03776]
* KUIN1_21410: LacI family transcriptional regulator [K10439]
* KUIN1_27930: sugar ABC transporter substrate-binding protein [K10439]
* KUIN1_07900: sugar ABC transporter substrate-binding protein [K10439]
* KUIN1_42350: ABC transporter substrate-binding protein [K12368]
* KUIN1_42360: ABC transporter substrate-binding protein [K12368]
* KUIN1_42370: ABC transporter substrate-binding protein [K12368]
* KUIN1_42390: ABC transporter substrate-binding protein [K12368]
* KUIN1_02230: ABC transporter substrate-binding protein [K12368]
* KUIN1_34010: chemotaxis protein CheA [K03407; EC 2.7.13.3]
* KUIN1_08010: chemotaxis protein CheA [K03407; EC 2.7.13.3]
* KUIN1_22110: chemotaxis protein CheW [K03408]
* KUIN1_33950: chemotaxis protein CheW [K03408]
* KUIN1_33960: chemotaxis protein CheW [K03408]
* KUIN1_07990: chemotaxis protein CheW [K03408]
* KUIN1_34030: response regulator [K03413]
* KUIN1_08030: response regulator [K03413]
* KUIN1_34020: protein phosphatase CheZ [K03414]
* KUIN1_24420: chemotaxis protein CheB [K03412; EC 3.1.1.61, 3.5.1.44]
* cheB3 (KUIN1_34000): chemotaxis response regulator protein-glutamate methylesterase 3 [K03412; EC 3.1.1.61, 3.5.1.44]
* cheB1 (KUIN1_07960): chemotaxis response regulator protein-glutamate methylesterase 1 [K03412; EC 3.1.1.61, 3.5.1.44]
* KUIN1_32570: chemotaxis protein CheW [K03415]
* KUIN1_34540: chemotaxis protein CheW [K03415]
* KUIN1_11850: chemotaxis protein CheW [K03415]
* cheD (KUIN1_07970): putative chemoreceptor glutamine deamidase CheD [K03411; EC 3.5.1.44]
* KUIN1_24410: chemotaxis protein CheR [K00575; EC 2.1.1.80]
* KUIN1_34530: chemotaxis protein CheR [K00575; EC 2.1.1.80]
* KUIN1_07980: chemotaxis protein methyltransferase [K00575; EC 2.1.1.80]
* KUIN1_34230: flagellar motor switch protein FliG [K02410]
* KUIN1_34140: flagellar motor switch protein FliM [K02416]
* KUIN1_34130: flagellar motor switch protein FliN [K02417]
* motC (KUIN1_33990): flagellar motor protein [K02556]
* KUIN1_05720: flagellar motor protein MotA [K02556]
* KUIN1_33980: flagellar motor protein MotD [K02557]
* motB (KUIN1_05730): flagellar motor protein MotB [K02557]
